Fatty acid elongation in an organism or community that the file does not name
Subsystem of iCHO3K_cho_prod_generic_unblocked (LewisLabUCSD/iCHO3K), a genome-scale metabolic model of an organism or community that the file does not name. It holds 24 reactions and 16 genes.
The model file names no subsystems; reactions are grouped by the subsystem or pathway that their identifiers have in BiGG, VMH, KEGG or MetaCyc, so a group may be only a fragment of its pathway.

1. fatty acyl-CoA desaturase (n-C18:2CoA -> n-C18:3CoA) (DESAT18_10)
   H+ + (9Z,12Z,15Z-Octadecatrienoyl) coenzyme A + NADH + o2 → 2 h2o + NAD+ + stearidonyl coenzyme a  (cytosol)
   Genes: 100757464

2. fatty acyl-CoA desaturase (n-C18:2CoA -> n-C18:3CoA) (DESAT18_9)
   H+ + linoleic coenzyme a + NADH + o2 → 2 h2o + gamma-linolenoyl-coa + NAD+  (cytosol)
   Genes: 100757464 or 107977238

3. fatty acyl-CoA desaturase (n-C20:3CoA -> n-C20:4CoA) (DESAT20_1)
   dihomo-gamma-linolenyl coenzyme a + H+ + NADH + o2 → c20:4-coa + 2 h2o + NAD+  (cytosol)
   Genes: 100757464 or 107977238

4. fatty-acyl-CoA elongation (n-C20:4CoA) (FAEL204)
   c20:4-coa + 3 H+ + malonyl coa c24h33n7o19p3s + 2 NADPH → adrenyl coenzyme a + co2 + CoA + h2o + 2 NADP+  (cytosol)
   Genes: (100767465 or 100764278 or 100774858 or 100753555) and (100772448 or 100765668 or 100752449 or 100774830) and 100751291 and 100761652

5. fatty acyl-CoA desaturase (n-C20:4CoA -> n-C20:5CoA) (DESAT20_2)
   eicosatetranoyl coenzyme a + H+ + NADH + o2 → 2 h2o + NAD+ + timnodonyl coenzyme a  (cytosol)
   Genes: 100757464 or 107977238

6. fatty acyl-CoA desaturase (n-C22:4CoA -> n-C22:5CoA) (DESAT22_1p)
   adrenyl coenzyme a + H+ + NADH + o2 → docosa-4,7,10,13,16-pentaenoyl coenzyme a + 2 h2o + NAD+  (peroxisome)
   Genes: 100757464 or 100757171

7. fatty acyl-CoA desaturase (n-C22:5CoA -> n-C22:6CoA) (DESAT22_2p)
   clupanodonyl coa + H+ + NADH + o2 → cervonyl coenzyme a + 2 h2o + NAD+  (peroxisome)
   Genes: 100757464 or 100757171

8. fatty acyl-CoA desaturase (n-C24:5CoA -> n-C24:6CoA) (DESAT24_1)
   H+ + NADH + o2 + tetracosapentaenoyl coenzyme a, n-3 → 2 h2o + NAD+ + tetracosahexaenoyl coenzyme a  (cytosol)
   Genes: 100757464

9. Fatty-Acyl Coenzyme A Synthase (N-C16:0CoA) (FAS160COA), EC 2.3.1.86
   3 H+ + malonyl coa c24h33n7o19p3s + 2 NADPH + tetradecanoyl-coa (n-c14:0coa) → co2 + CoA + h2o + 2 NADP+ + palmitoyl-coa (n-c16:0coa)  (cytosol)
   Genes: 100689207 or (100689207 and 100763438 and 100753555 and 100764278)

10. palmitoyl-CoA desaturase (n-C16:0CoA -> n-C16:1CoA) (DESAT16_2)
   H+ + NADH + o2 + palmitoyl-coa (n-c16:0coa) → 2 h2o + hexadec-2-enoyl-CoA + NAD+  (cytosol)
   Genes: 100750890

11. Fatty-Acyl Coenzyme A Synthase (N-C18:0CoA) (FAS180COA), EC 2.3.1.86
   3 H+ + malonyl coa c24h33n7o19p3s + 2 NADPH + palmitoyl-coa (n-c16:0coa) → co2 + CoA + h2o + 2 NADP+ + stearoyl-coa (n-c18:0coa)  (cytosol)
   Genes: 100689207 or (100689207 and 100763438 and 100753555 and 100764278)

12. stearoyl-CoA desaturase (n-C18:0CoA -> n-C18:1CoA) (DESAT18_3)
   H+ + NADH + o2 + stearoyl-coa (n-c18:0coa) → 2 h2o + NAD+ + octadecenoyl-coa (n-c18:1coa)  (cytosol)
   Genes: 100750890

13. Fatty Acyl Coenzyme A Desaturase (N-C18:1CoA -> N-C18:2CoA) (DESAT18_6)
   H+ + NADH + o2 + octadecenoyl-coa (n-c18:1coa) → 2 h2o + 6Z,9Z-octadecadienoyl-CoA + NAD+  (cytosol)
   Genes: 100757464

14. stearoyl-CoA desaturase (n-C18:0CoA -> n-C18:1CoA) (DESAT18_4)
   H+ + NADH + o2 + stearoyl-coa (n-c18:0coa) → 2 h2o + NAD+ + cis-vaccenoyl CoA  (cytosol)
   Genes: 100750890

15. Fatty Acyl Coenzyme A Desaturase (N-C18:1CoA -> N-C18:2CoA) (DESAT18_7)
   H+ + NADH + o2 + cis-vaccenoyl CoA → 2 h2o + 6Z,9Z-octadecadienoyl-CoA + NAD+  (cytosol)
   Genes: 100757464

16. stearoyl-CoA desaturase (n-C18:0CoA -> n-C18:1CoA) (DESAT18_5)
   H+ + NADH + o2 + stearoyl-coa (n-c18:0coa) → 2 h2o + NAD+ + trans-octadec-2-enoyl-coa  (cytosol)
   Genes: 100750890

17. Fatty Acyl Coenzyme A Desaturase (N-C18:1CoA -> N-C18:2CoA) (DESAT18_8)
   H+ + NADH + o2 + trans-octadec-2-enoyl-coa → 2 h2o + 6Z,9Z-octadecadienoyl-CoA + NAD+  (cytosol)
   Genes: 100757464

18. fatty acid biosynthesis (n-C8:0ACP), lumped reaction (FAS80ACP_L)
   acetyl-acp + 9 H+ + 3 malonyl coa c24h33n7o19p3s + 6 NADPH → 3 co2 + 3 CoA + 3 h2o + 6 NADP+ + octanoyl-acp  (cytosol)
   Genes: 100689207

19. fatty acid biosynthesis (n-C10:0ACP) (FAS100ACP)
   3 H+ + malonyl coa c24h33n7o19p3s + 2 NADPH + octanoyl-acp → co2 + CoA + decanoyl-acp + h2o + 2 NADP+  (cytosol)
   Genes: 100689207

20. fatty-acid biosynthesis (n-C12:0ACP) (FAS120ACP)
   decanoyl-acp + 3 H+ + malonyl coa c24h33n7o19p3s + 2 NADPH → co2 + CoA + dodecanoyl-acp (n-c12:0acp) + h2o + 2 NADP+  (cytosol)
   Genes: 100689207

21. fatty-acid biosynthesis (n-C14:0ACP) (FAS140ACP)
   dodecanoyl-acp (n-c12:0acp) + 3 H+ + malonyl coa c24h33n7o19p3s + 2 NADPH → co2 + CoA + h2o + myristoyl-acp (n-c14:0acp) + 2 NADP+  (cytosol)
   Genes: 100689207

22. fatty-acid biosynthesis (n-C16:0ACP) (FAS160ACP)
   3 H+ + malonyl coa c24h33n7o19p3s + myristoyl-acp (n-c14:0acp) + 2 NADPH → co2 + CoA + h2o + 2 NADP+ + palmitoyl-acp (n-c16:0acp)  (cytosol)
   Genes: 100689207

23. fatty-acid biosynthesis (n-C18:0ACP) (FAS180ACP)
   3 H+ + malonyl coa c24h33n7o19p3s + 2 NADPH + palmitoyl-acp (n-c16:0acp) → co2 + CoA + h2o + 2 NADP+ + octadecanoyl-acp (n-c18:0acp)  (cytosol)
   Genes: 100689207

24. b-ketoacyl synthetase (palmitate, n-C16:0) (KAS8), EC 2.3.1.41, 2.3.1.85
   acetyl-coa + 20 H+ + 7 malonyl coa c24h33n7o19p3s + 14 NADPH → 7 co2 + 8 CoA + 6 h2o + hexadecanoate (n-c16:0) + 14 NADP+  (cytosol)
   Genes: 100689207 or (100689207 and 100763438) or 100753555 or 100764278

Genes: 100750890, 100757464, 107977238, 100757171, 100767465, 100764278, 100774858, 100753555, 100772448, 100765668, 100752449, 100774830, 100751291, 100761652, 100689207, 100763438